Mergem of iABA974 (mergem v1.1.0) (AzizBenA/iABA974_SoF1_GEM): Iron uptake and metabolism
Organism: an organism or community that the file does not name
6 reactions and 6 genes.
The model file names no subsystems; reactions are grouped by the subsystem or pathway that their identifiers have in BiGG, VMH, KEGG or MetaCyc, so a group may be only a fragment of its pathway.

- 2 Citrate + Iron (Fe3+) <-> Fe(III)dicitrate in the cytosol. Ferric dicitrate chelation, spontaneous (no gene).
- 2 Fe(III)dicitrate + Reduced FMN -> 4 Citrate + 2 Fe2+ + FMN + 2 H+ in the cytosol. Ferric dicitrate reductase  fmn, encoded by AAFOLC_10165.
- Ferrypyoverdine P putida KT2440 specific [extracellular space] + H+ [periplasm] -> Ferrypyoverdine P putida KT2440 specific [periplasm] + H+ [cytosol]. Ferrypioverdine  Pputida specific  Ton dependent transport, encoded by AAFOLC_15875 and AAFOLC_15880.
- 2 Ferrypyoverdine P putida KT2440 specific + Reduced pyrroloquinoline-quinone <-> 2 Fe2+ + 2 H+ + Pyrroloquinoline-quinone + 2 Pyoverdine P putida specific in the periplasm. Ferrypyoverdine  dissociation reduction  Pputida specific, no gene assigned.
- ATP [cytosol] + H2O [cytosol] + Pyoverdine P putida specific [periplasm] -> ADP [cytosol] + H+ [cytosol] + Phosphate [cytosol] + Pyoverdine P putida specific [extracellular space]. Pyoverdine export system, encoded by AAFOLC_08690 and AAFOLC_18200 and AAFOLC_18205.
- Iron (Fe3+) + Pyoverdine P putida specific <-> Ferrypyoverdine P putida KT2440 specific in the extracellular space. Ferripyoverdine complex formation  P putida KT2440 specific, spontaneous (no gene).